Sulfur metabolism in Blastomonas sp. CACIA14H2
Subsystem of 1419876.0 (lanl/friendlyNets), a genome-scale metabolic model of Blastomonas sp. CACIA14H2. It holds 4 reactions and 5 genes.
The model file names no subsystems; reactions are grouped by the subsystem or pathway that their identifiers have in BiGG, VMH, KEGG or MetaCyc, so a group may be only a fragment of its pathway.

reaction | equation | compartment | EC | gene rule | PMID
rxn05239_c0: adenosine 3',5'-bisphosphate,sulfite:oxidized-thioredoxin oxidoreductase (3'-phosphoadenosine-5'-phosphosulfate -forming) | 3-phosphoadenylylsulfate + trdrd → Adenosine 3-5-bisphosphate + H+ + Sulfite + trdox | cytosol | 1.8.4.8 | ESZ86517.1 or ESZ86514.1 or ESZ85594.1 or ESZ85419.1 | -
rxn00623_c0: hydrogen-sulfide:NADP+ oxidoreductase | 3 H2O + 3 NADP + H2S ⇌ 3 NADPH + 3 H+ + Sulfite | cytosol | 1.8.1.2, 1.8.2.2 | ESZ85417.1 | -
rxn16341_c0: hydrogen-sulfide:flavocytochrome c oxidoreductase | 2 Cytochrome c3+ + H2S → H+ + S + 2 Cytochrome c2+ | cytosol | 1.8.2.3 | - | -
rxn40040_c0 | 5 H2O + 8 Cytochrome c3+ + H2S2O3 → 2 Sulfate + 11 H+ + 8 Cytochrome c2+ | cytosol | - | - | -

Genes: ESZ86517.1, ESZ86514.1, ESZ85594.1, ESZ85419.1, ESZ85417.1